# Cardiolipin Biosynthesis CL(i-12:0/a-13:0/i-12:0/i-17:0)[rac] (SMP0356975)

Organism: Homo sapiens
Category: Metabolite Pathway / Metabolic

## Description
Cardiolipin (CL) is an important component of the inner mitochondrial membrane where it constitutes about 20% of the total lipid composition. It is essential for the optimal function of numerous enzymes that are involved in mitochondrial energy metabolism (Wikipedia). Cardiolipin biosynthesis occurs mainly in the mitochondria, but there also exists an alternative synthesis route for CDP-diacylglycerol that takes place in the endoplasmic reticulum. This second route may supplement this pathway. All membrane-localized enzymes are coloured dark green in the image. First, dihydroxyacetone phosphate (or glycerone phosphate) from glycolysis is used by the cytosolic enzyme glycerol-3-phosphate dehydrogenase [NAD(+)] to synthesize sn-glycerol 3-phosphate. Second, the mitochondrial outer membrane enzyme glycerol-3-phosphate acyltransferase esterifies an acyl-group to the sn-1 position of sn-glycerol 3-phosphate to form 1-acyl-sn-glycerol 3-phosphate (lysophosphatidic acid or LPA). Third, the enzyme 1-acyl-sn-glycerol-3-phosphate acyltransferase converts LPA into phosphatidic acid (PA or 1,2-diacyl-sn-glycerol 3-phosphate) by esterifying an acyl-group to the sn-2 position of the glycerol backbone. PA is then transferred to the inner mitochondrial membrane to continue cardiolipin synthesis. Fourth, magnesium-dependent phosphatidate cytidylyltransferase catalyzes the conversion of PA into CDP-diacylglycerol. Fifth, CDP-diacylglycerol--glycerol-3-phosphate 3-phosphatidyltransferase synthesizes phosphatidylglycerophosphate (PGP). Sixth, phosphatidylglycerophosphatase and protein-tyrosine phosphatase dephosphorylates PGP to form phosphatidylglycerol (PG). Last, cardiolipin synthase catalyzes the synthesis of cardiolipin by transferring a phosphatidyl group from a second CDP-diacylglycerol to PG. It requires a divalent metal cation cofactor.

## Reactions among these elements
1. Dihydroxyacetone phosphate + NADH => Glycerol 3-phosphate + NAD; catalysed by Glycerol-3-phosphate dehydrogenase [NAD(+)], cytoplasmic (GPD1)
2. Isododecanoyl-CoA + Glycerol 3-phosphate => Coenzyme A + LysoPA(i-12:0/0:0); catalysed by Glycerol-3-phosphate acyltransferase (GPAM)
3. LysoPA(i-12:0/0:0) + Anteisotridecanoyl-CoA => PA(i-12:0/a-13:0) + Coenzyme A; catalysed by 1-Acyl-sn-glycerol-3-phosphate acyltransferase epsilon (AGPAT5)
4. Cytidine triphosphate + PA(i-12:0/a-13:0) => Pyrophosphate + CDP-DG(i-12:0/a-13:0); catalysed by Phosphatidate cytidylyltransferase 2 (CDS2)
5. CDP-DG(i-12:0/a-13:0) + Glycerol 3-phosphate => PGP(i-12:0/a-13:0) + Cytidine monophosphate; catalysed by CDP-diacylglycerol--glycerol-3-phosphate 3-phosphatidyltransferase, mitochondrial (PGS1)

## Proteins
Glycerol-3-phosphate dehydrogenase [NAD(+)], cytoplasmic (GPD1, P21695); 1-Acyl-sn-glycerol-3-phosphate acyltransferase epsilon (AGPAT5, Q9NUQ2); Phosphatidate cytidylyltransferase 2 (CDS2, O95674); CDP-diacylglycerol--glycerol-3-phosphate 3-phosphatidyltransferase, mitochondrial (PGS1, Q32NB8); Phosphatidylglycerophosphatase and protein-tyrosine phosphatase 1 (PTPMT1, Q8WUK0); Cardiolipin synthase (CRLS1, Q9UJA2); Glycerol-3-phosphate acyltransferase

## Genes in the diagram
GPAM

## Metabolites
Anteisotridecanoyl-CoA; CDP-DG(i-12:0/a-13:0); CDP-DG(i-12:0/i-17:0); Coenzyme A; Cytidine monophosphate; Cytidine triphosphate; Dihydroxyacetone phosphate; Glycerol 3-phosphate; Hydrogen Ion; Isododecanoyl-CoA; LysoPA(i-12:0/0:0); NAD; NADH; PA(i-12:0/a-13:0); PG(16:0/16:0); PGP(i-12:0/a-13:0); Phosphate; Pyrophosphate; Water

## References
PMID 16678169, PMID 21173190, PMID 22409430, PMID 16460752, PMID 24549054, PMID 7772607, PMID 14702039, PMID 17974005